One subsystem of AGORA2 Acinetobacter johnsonii CIP 64 6, a genome-scale metabolic model of Acinetobacter johnsonii CIP 64 6, version 2.01: 3 reactions and 8 genes.

- 2 H+ + 2 superoxide → Hydrogen peroxide + O2 in the cytosol. Superoxide Dismutase (EC 1.15.1.1), encoded by F986_RS12995 or F986_RS12980 or F986_RS01675 or WP_004695762.1.
- Hydrogen peroxide + Reduced thioredoxin → 2 H2O + Oxidized thioredoxin in the cytosol. hydrogen peroxide reductase (thioredoxin) (EC 1.11.1.7), encoded by F986_RS03530 or F986_RS17005.
- 2 Hydrogen peroxide → 2 H2O + O2 in the cytosol. Hydrogen-Peroxide:Hydrogen-Peroxide Oxidoreductase Ec:1.11.1.6, encoded by (F986_RS04505 or F986_RS08860) or (F986_RS08860 or F986_RS04505).

Genes: F986_RS12995, F986_RS12980, F986_RS01675, WP_004695762.1, F986_RS03530, F986_RS17005, F986_RS04505, F986_RS08860

Subsystem: ROS detoxification